One subsystem of The Consensus Genome-Scale Metabolic Model of Yeast (hongzhonglu/digital_cell_course), a genome-scale metabolic model of Saccharomyces cerevisiae S288C: 8 reactions.

reaction | equation | compartment | EC | gene rule | PMID
1-phosphatidyl-1D-myo-inositol 3-phosphate (1-16:0, 2-16:1) transport, vacuolar membrane-Golgi membrane | 1-phosphatidyl-1D-myo-inositol 3-phosphate (1-16:0, 2-16:1) [vacuolar membrane] ⇌ 1-phosphatidyl-1D-myo-inositol 3-phosphate (1-16:0, 2-16:1) [Golgi membrane] | several | - | - | -
1-phosphatidyl-1D-myo-inositol 3-phosphate (1-16:1, 2-16:1) transport, vacuolar membrane-Golgi membrane | 1-phosphatidyl-1D-myo-inositol 3-phosphate (1-16:1, 2-16:1) [vacuolar membrane] ⇌ 1-phosphatidyl-1D-myo-inositol 3-phosphate (1-16:1, 2-16:1) [Golgi membrane] | several | - | - | -
1-phosphatidyl-1D-myo-inositol 3-phosphate (1-18:0, 2-16:1) transport, vacuolar membrane-Golgi membrane | 1-phosphatidyl-1D-myo-inositol 3-phosphate (1-18:0, 2-16:1) [vacuolar membrane] ⇌ 1-phosphatidyl-1D-myo-inositol 3-phosphate (1-18:0, 2-16:1) [Golgi membrane] | several | - | - | -
1-phosphatidyl-1D-myo-inositol 3-phosphate (1-18:1, 2-16:1) transport, vacuolar membrane-Golgi membrane | 1-phosphatidyl-1D-myo-inositol 3-phosphate (1-18:1, 2-16:1) [vacuolar membrane] ⇌ 1-phosphatidyl-1D-myo-inositol 3-phosphate (1-18:1, 2-16:1) [Golgi membrane] | several | - | - | -
1-phosphatidyl-1D-myo-inositol 3-phosphate (1-16:0, 2-18:1) transport, vacuolar membrane-Golgi membrane | 1-phosphatidyl-1D-myo-inositol 3-phosphate (1-16:0, 2-18:1) [vacuolar membrane] ⇌ 1-phosphatidyl-1D-myo-inositol 3-phosphate (1-16:0, 2-18:1) [Golgi membrane] | several | - | - | -
1-phosphatidyl-1D-myo-inositol 3-phosphate (1-16:1, 2-18:1) transport, vacuolar membrane-Golgi membrane | 1-phosphatidyl-1D-myo-inositol 3-phosphate (1-16:1, 2-18:1) [vacuolar membrane] ⇌ 1-phosphatidyl-1D-myo-inositol 3-phosphate (1-16:1, 2-18:1) [Golgi membrane] | several | - | - | -
1-phosphatidyl-1D-myo-inositol 3-phosphate (1-18:0, 2-18:1) transport, vacuolar membrane-Golgi membrane | 1-phosphatidyl-1D-myo-inositol 3-phosphate (1-18:0, 2-18:1) [vacuolar membrane] ⇌ 1-phosphatidyl-1D-myo-inositol 3-phosphate (1-18:0, 2-18:1) [Golgi membrane] | several | - | - | -
1-phosphatidyl-1D-myo-inositol 3-phosphate (1-18:1, 2-18:1) transport, vacuolar membrane-Golgi membrane | 1-phosphatidyl-1D-myo-inositol 3-phosphate (1-18:1, 2-18:1) [vacuolar membrane] ⇌ 1-phosphatidyl-1D-myo-inositol 3-phosphate (1-18:1, 2-18:1) [Golgi membrane] | several | - | - | -

Subsystem: Transport [vm, gm]